One subsystem of AGORA2 Helicobacter pylori UM007, a genome-scale metabolic model of Helicobacter pylori UM007, version 2.01: 11 reactions and 7 genes.
Reactions are grouped by the subsystem they have in other AGORA2 strains.

- N6-(1,2-Dicarboxyethyl)-AMP <=> AMP + Fumarate in the cytoplasm. adenylsuccinate lyase (EC 4.3.2.2), encoded by H266_RS0107165 or WP_024116204.1 or H266_RS0107165 or WP_024116204.1. Rhea 16856; KEGG R01083; MetaNetX MNXR95493.
- (S)-2-[5-Amino-1-(5-phospho-D-ribosyl)imidazole-4-carboxamido]succinate <=> 5-Amino-1-(5-Phospho-D-ribosyl)imidazole-4-carboxamide + Fumarate in the cytoplasm. adenylosuccinate lyase (EC 4.3.2.2), encoded by H266_RS0107165 or WP_024116204.1 or H266_RS0107165 or WP_024116204.1. MetaNetX MNXR95494.
- 10-Formyltetrahydrofolate + 5-Amino-1-(5-Phospho-D-ribosyl)imidazole-4-carboxamide <=> 5-Formamido-1-(5-phospho-D-ribosyl)imidazole-4-carboxamide + 5,6,7,8-Tetrahydrofolate in the cytoplasm. Phosphoribosylaminoimidazolecarboxamide Formyltransferase (EC 2.1.2.3), no gene assigned. Rhea 22195; KEGG R04560; MetaNetX MNXR95639.
- Water + IMP <=> 5-Formamido-1-(5-phospho-D-ribosyl)imidazole-4-carboxamide in the cytoplasm. IMP Cyclohydrolase (EC 2.1.2.3, 3.5.4.10), no gene assigned. Rhea 18448; KEGG R01127; MetaNetX MNXR100783.
- L-glutamine + Water + 5-Phospho-alpha-D-ribose 1-diphosphate => L-glutamate + Diphosphate + 5-Phospho-beta-D-ribosylamine in the cytoplasm. Glutamine Phosphoribosyldiphosphate Amidotransferase (EC 2.4.2.14), encoded by WP_024115482.1 or WP_024115703.1 or H266_RS0103500. Rhea 14908; KEGG R01072; MetaNetX MNXR100287.
- ATP + Glycine + 5-Phospho-beta-D-ribosylamine => ADP + N1-(5-Phospho-D-ribosyl)glycinamide + proton + hydrogenphosphate in the cytoplasm. phosphoribosylglycinamide synthetase (EC 6.3.4.13), encoded by 1287063.3.525.peg. MetaNetX MNXR69784.
- 10-Formyltetrahydrofolate + N1-(5-Phospho-D-ribosyl)glycinamide => N2-Formyl-N1-(5-phospho-D-ribosyl)glycinamide + proton + 5,6,7,8-Tetrahydrofolate in the cytoplasm. phosphoribosylglycinamide formyltransferase, irreversible (EC 2.1.2.2), no gene assigned. MetaNetX MNXR2551.
- ATP + N2-Formyl-N1-(5-phospho-D-ribosyl)glycinamide + L-glutamine + Water => ADP + 2-(Formamido)-N1-(5-phospho-D-ribosyl)acetamidine + L-glutamate + proton + hydrogenphosphate in the cytoplasm. Phosphoribosylformylglycinamidine Synthase (EC 6.3.5.3), no gene assigned. MetaNetX MNXR103165.
- ATP + 2-(Formamido)-N1-(5-phospho-D-ribosyl)acetamidine => ADP + 5-amino-1-(5-phospho-D-ribosyl)imidazole + 2 proton + hydrogenphosphate in the cytoplasm. phosphoribosylaminoimidazole synthase (EC 6.3.3.1), encoded by 1287063.3.1418_11.peg. MetaNetX MNXR103157.
- 5-amino-1-(5-phospho-D-ribosyl)imidazole + ATP + Bicarbonate => 5-amino-1-(5-phospho-D-ribosyl)imidazole-4-carboxylate + ADP + proton + hydrogenphosphate in the cytoplasm. Phosphoribosylaminoimidazole carboxylase (EC 4.1.1.21), no gene assigned. MetaNetX MNXR79878.
- 5-amino-1-(5-phospho-D-ribosyl)imidazole-4-carboxylate + L-aspartate + ATP => (S)-2-[5-Amino-1-(5-phospho-D-ribosyl)imidazole-4-carboxamido]succinate + ADP + proton + hydrogenphosphate in the cytoplasm. phosphoribosylaminoimidazolesuccinocarboxamide synthase (EC 6.3.2.6), no gene assigned. MetaNetX MNXR103158.

Subsystem: Purine synthesis